AGORA2 Salmonella enterica subsp enterica serovar Heidelberg str 41573: Tetrahydrobiopterin metabolism
Organism: Salmonella enterica subsp enterica serovar Heidelberg str 41573
4 reactions and 3 genes.

- 6,7-dihydrobiopterin + proton + Nicotinamide adenine dinucleotide - reduced -> Nicotinamide adenine dinucleotide + 5,6,7,8-tetrahydrobiopterin in the cytosol. 6, 7-Dihydropteridine Reductase (EC 1.5.1.34), encoded by SEEH1573_RS31015. MetaNetX MNXR97436.
- GTP + Water -> 7,8-dihydroneopterin 3-triphosphate(4-) + Formate + proton in the cytosol. GTP Cyclohydrolase I (EC 3.5.4.16), encoded by 1128959.3.4362_1.peg. Rhea 17476; KEGG R00424; MetaNetX MNXR100453.
- 7,8-dihydroneopterin 3-triphosphate(4-) -> 6-pyruvoyl-5,6,7,8-tetrahydropterin + triphosphate(5-) in the cytosol. 6-Pyruvoyltetrahydropterin Synthase (EC 4.2.3.12), encoded by WP_071531562.1. Rhea 22051; KEGG R04286; MetaNetX MNXR103331.
- 6,7-dihydrobiopterin + proton + Nicotinamide adenine dinucleotide phosphate - reduced -> Nicotinamide adenine dinucleotide phosphate + 5,6,7,8-tetrahydrobiopterin in the cytosol. NADPH:6, 7-Dihydropteridine Oxidoreductase Ec:1.5.1.34, encoded by SEEH1573_RS31015. MetaNetX MNXR105334.

Genes: SEEH1573_RS31015, 1128959.3.4362_1.peg, WP_071531562.1